28188.26 (emmamglass/PATHGENN): Nitrogen metabolism
Organism: Capnocytophaga canimorsus
6 reactions and 9 genes.
The model file names no subsystems; reactions are grouped by the subsystem or pathway that their identifiers have in BiGG, VMH, KEGG or MetaCyc, so a group may be only a fragment of its pathway.
The model names genes by KEGG entries, such as ccm:Ccan_04690. These are probably homologs, not this organism's own genes.

reaction | equation | compartment | EC | gene rule | PMID
ATP:carbamate phosphotransferase | Carbamate + ATP <=> ADP + Carbamoylphosphate | cytosol | 2.7.2.2 | haxi:HAALTHF_04080n or ccm:Ccan_04690 or ccm:Ccan_06250 | -
reduced ferredoxin:dinitrogen oxidoreductase (ATP-hydrolysing) | N2 + 8 Reducedferredoxin + 16 H2O + 16 ATP <=> 2 NH3 + 8 Oxidizedferredoxin + H2 + 16 ADP + 16 Phosphate + 6 H+ | cytosol | 1.18.6.1 | mvn:Mevan_1152 | -
ammonia:ferricytochrome-c oxidoreductase | 2 H2O + NH3 + 6 Cytochrome c3+ <=> Nitrite + 7 H+ + 6 Cytochrome c2+ | cytosol | 1.7.2.2 | ccm:Ccan_18600 or ccm:Ccan_18610 or adp:NCTC12871_01190 | -
Nitrite Reductase (No-Forming) | H+ + Nitrite + Cytochrome c2+ <=> NO + H2O + Cytochrome c3+ | cytosol | 1.7.2.1 | jaj:EKL02_14025 or beba:BWI17_21665 | -
Nitric-Oxide:Oxidized Azurin Oxidoreductase | Oxidized azurin + H2O + NO <=> Reduced azurin + H+ + Nitrite | cytosol | 1.7.2.1 | jaj:EKL02_14025 or beba:BWI17_21665 | -
rxn40264_c | NH3 + Nitrite => 2 H2O + H+ + N2 | cytosol | - | - | -

Genes: mvn:Mevan_1152, ccm:Ccan_18600, ccm:Ccan_18610, adp:NCTC12871_01190, haxi:HAALTHF_04080n, ccm:Ccan_04690, ccm:Ccan_06250, jaj:EKL02_14025, beba:BWI17_21665